Vitamin B12 metabolism in Streptococcus pleomorphus DSM 20574
Subsystem of AGORA 1.03 Streptococcus pleomorphus DSM 20574, a genome-scale metabolic model of Streptococcus pleomorphus DSM 20574. It holds 7 reactions and 1 gene.

1. Cobinamide adenyltransferase, EC 2.5.1.17
   ATP + Cobinamide + H+ ⇌ Adenosyl cobinamide + triphosphate(5-)  (cytosol)
   Genes: unknown gene

2. Adenosyl cobinamide kinase, EC 2.7.1.156
   Adenosyl cobinamide + ATP → Adenosyl cobinamide phosphate + ADP + H+  (cytosol)
   Genes: unknown gene

3. Adenosyl cobinamide phosphate guanyltransferase, EC 2.7.7.62
   Adenosyl cobinamide phosphate + GTP + H+ → Adenosine-GDP-cobinamide + Diphosphate  (cytosol)
   Genes: unknown gene

4. Adenosylcobalamin 5-phosphate synthase, EC 2.7.8.26
   Adenosine-GDP-cobinamide + N1-(alpha-D-ribosyl)-5,6-dimethylbenzimidazole → Adenosylcobalamin + GMP + H+  (cytosol)
   Genes: unknown gene

5. alpha-ribazole 5-phosphate phosphatase, EC 3.1.3.73
   N1-(5-Phospho-alpha-D-ribosyl)-5,6-dimethylbenzimidazole + H2O → phosphate + N1-(alpha-D-ribosyl)-5,6-dimethylbenzimidazole  (cytosol)
   Genes: unknown gene

6. S adenosyl L methionine uroporphyrinogen III C methyltransferase
   S-Adenosyl-L-methionine + Uroporphyrinogen III ⇌ S-Adenosyl-L-homocysteine + H+ + Precorrin 1  (cytosol)
   Genes: g.207294.CDS.1156

7. S adenosyl L methionine precorrin 1 C methyltransferase
   S-Adenosyl-L-methionine + Precorrin 1 ⇌ S-Adenosyl-L-homocysteine + dihydrosirohydrochlorin  (cytosol)
   Genes: g.207294.CDS.1156